Oxford Tomato Core Model (rtsantos3/RiceMM): methionine biosynthesis I
Organism: an organism or community that the file does not name
3 reactions.

1. HOMOCYSMETB12-RXN:5-methyltetrahydrofolate--homocysteine S-methyltransferase (HOMOCYSMETB12_RXN_c), EC 2.1.1.13
   HOMO-CYS + 5-METHYL-THF → L-Methionine + Tetrahydrofolate  (cytoplasm)

2. CYSTATHIONINE-BETA-LYASE-RXN:Cystathionine β-lyase (CYSTATHIONINE_BETA_LYASE_RXN_p), EC 4.4.1.8
   L-CYSTATHIONINE + H2O → Pyruvate + NH3 + HOMO-CYS  (plastid)

3. HOMOCYSMETB12-RXN:5-methyltetrahydrofolate--homocysteine S-methyltransferase (HOMOCYSMETB12_RXN_p), EC 2.1.1.13
   5-METHYL-THF + HOMO-CYS → Tetrahydrofolate + L-Methionine  (plastid)